1737424.61 (emmamglass/ProbioticsAndWomensHealth): genome-scale metabolic model of Blautia massiliensis (ex Durand et al. 2017)
File 1737424.61.sbml in the GitHub repository emmamglass/ProbioticsAndWomensHealth.

The model has 1088 reactions, 1154 metabolites and 1023 genes. Metabolites by compartment: cytosol 1105, extracellular 49.
The model file names no subsystems; reactions are grouped by the subsystem or pathway that their identifiers have in BiGG, VMH, KEGG or MetaCyc, so a group may be only a fragment of its pathway.

Subsystems (reactions, genes):
- Reactions with no subsystem: 99, 162
- Purine metabolism: 76, 108
- Pyrimidine metabolism: 55, 52
- Exchange and demand reactions: 50, 0
- Transport: 43, 0
- Porphyrin and chlorophyll metabolism: 42, 53
- Fatty acid biosynthesis: 36, 15
- Glycolysis / Gluconeogenesis: 29, 46
- Cysteine and methionine metabolism: 28, 36
- Arginine and proline metabolism: 26, 28
- Glycine, serine and threonine metabolism: 23, 27
- Phenylalanine, tyrosine and tryptophan biosynthesis: 22, 32
- Galactose metabolism: 21, 32
- Ubiquinone and other terpenoid-quinone biosynthesis: 18, 21
- Glycerophospholipid metabolism: 18, 26
- Starch and sucrose metabolism: 18, 35
- Alanine, aspartate and glutamate metabolism: 17, 31
- Valine, leucine and isoleucine biosynthesis: 17, 17
- Amino sugar and nucleotide sugar metabolism: 17, 30
- Pentose phosphate pathway: 16, 25
- Folate biosynthesis: 16, 22
- One carbon pool by folate: 16, 18
- Fructose and mannose metabolism: 15, 28
- Nicotinate and nicotinamide metabolism: 15, 17
- Pentose and glucuronate interconversions: 14, 22
- Lysine biosynthesis: 13, 22
- Histidine metabolism: 12, 14
- Pantothenate and CoA biosynthesis: 12, 15
- Terpenoid backbone biosynthesis: 12, 14
- Valine, leucine and isoleucine degradation: 12, 7
- Biosynthesis of unsaturated fatty acids: 11, 4
- Drug metabolism - other enzymes: 10, 9
- Riboflavin metabolism: 10, 16
- Pyruvate metabolism: 10, 22
- Thiamine metabolism: 9, 8
- Citrate cycle (TCA cycle): 9, 12
- Glycerolipid metabolism: 9, 18
- Glyoxylate and dicarboxylate metabolism: 9, 18
- Phenylalanine metabolism: 8, 15
- Tryptophan metabolism: 8, 6
- beta-Alanine metabolism: 8, 7
- Vitamin B6 metabolism: 8, 5
- Methane metabolism: 8, 15
- Selenocompound metabolism: 7, 25
- Glutathione metabolism: 7, 7
- Inositol phosphate metabolism: 6, 9
- Fatty Acid Degradation: 6, 7
- Peptidoglycan biosynthesis: 6, 11
- Sulfur metabolism: 6, 8
- Streptomycin biosynthesis: 6, 15
- Propanoate metabolism: 6, 10
- Aminobenzoate degradation: 6, 9
- Glucosinolate biosynthesis: 6, 2
- Chloroalkane and chloroalkene degradation: 5, 17
- Nitrogen metabolism: 5, 22
- Phenylpropanoid biosynthesis: 4, 7
- Sphingolipid metabolism: 4, 12
- Primary bile acid biosynthesis: 4, 2
- Biotin metabolism: 4, 6
- Cyanoamino acid metabolism: 3, 6
- Benzoate degradation: 3, 3
- D-Glutamine and D-glutamate metabolism: 3, 4
- Taurine and hypotaurine metabolism: 3, 5
- Lipopolysaccharide biosynthesis: 3, 3
- fatty acid beta-oxidation II (peroxisome): 3, 2
- Butanoate metabolism: 3, 2
- Drug metabolism - cytochrome P450: 3, 1
- Carbon fixation in photosynthetic organisms: 2, 5
- Aminoacyl-tRNA biosynthesis: 2, 3
- molybdenum cofactor biosynthesis: 2, 10
- Phosphonate and phosphinate metabolism: 2, 2
- Limonene and pinene degradation: 2, 2
- Ascorbate and aldarate metabolism: 2, 2
- Carotenoid biosynthesis: 2, 2
- D-Alanine metabolism: 2, 4
- Butirosin and neomycin biosynthesis: 2, 3
- Caprolactam degradation: 2, 2
- Naphthalene degradation: 2, 4
- Biosynthesis of ansamycins: 1, 3
- citrate lyase activation: 1, 1
- Carbon fixation pathways in prokaryotes: 1, 3
- glycerol degradation V: 1, 2
- lactose degradation II: 1, 5
- N-Glycan biosynthesis: 1, 3
- Nitrotoluene degradation: 1, 1
- superpathway of seleno-compound metabolism: 1, 2
- Glycosphingolipid biosynthesis - ganglio series: 1, 1
- Biosynthesis of type II polyketide products: 1, 1
- trehalose degradation I (low osmolarity): 1, 1
- Styrene degradation: 1, 2
- Xylene degradation: 1, 1
- S-methyl-5'-thioadenosine degradation III: 1, 1
- Ether lipid metabolism: 1, 1
- Tyrosine metabolism: 1, 4
- cyanate degradation: 1, 1
- Steroid hormone biosynthesis: 1, 1
- Biosynthesis of vancomycin group antibiotics: 1, 1
- Biosynthesis of 12-, 14- and 16-membered macrolides: 1, 1
- Metabolism of xenobiotics by cytochrome P450: 1, 1
- Retinol metabolism: 1, 1
- Fatty acid elongation: 1, 2
- fructoselysine and psicoselysine degradation: 1, 1
- L-proline biosynthesis II (from arginine): 1, 0
- iron reduction and absorption: 1, 0
- L-methionine biosynthesis IV (archaea): 1, 0
- L-lysine biosynthesis I: 1, 0
- nitrogen fixation I (ferredoxin): 1, 0

Biomass reaction Biomass Reaction: 0.4 Protein biosynthesis + 0.15 RNA transcription + 0.05 DNA replication + 0.05 Lipid + 0.2 Cofactor Pool + 20 H2O + 20 ATP => Biomass + 20 ADP + 20 Phosphate